Fatty acid synthesis in Staphylococcus aureus subsp aureus 21334
Subsystem of AGORA2 Staphylococcus aureus subsp aureus 21334, a genome-scale metabolic model of Staphylococcus aureus subsp aureus 21334, version 2.01. It holds 124 reactions and 11 genes.

1. 2-methylpropionyl-ACPmalonyl-[acyl-carrier-protein] C-acyltransferase (decarboxylating) (3OAS2M3), EC 2.3.1.41
   2-methylpropionyl-ACP,isobutyryl-ACP + H+ + Malonyl-[acyl-carrier protein] → 4-methyl-3-oxo-pentanoyl-ACP + acyl carrier protein + CO2  (cytosol)
   Genes: SA21334_RS06790 and SA21334_RS06785
   MetaNetX MNXR47568

2. 4-methyl-3-oxo-pentanoyl-ACPNADP+ oxidoreductase (3OAR4M5), EC 1.1.1.100
   4-methyl-3-oxo-pentanoyl-ACP + H+ + NADPH ⇌ 4-methyl-3-hydroxy-pentanoyl-ACP + NADP+  (cytosol)
   Genes: SA21334_RS07985
   MetaNetX MNXR27684

3. 3-methylbutanoyl-ACPmalonyl-[acyl-carrier-protein] C-acyltransferase (decarboxylating) (3OAS3M4), EC 2.3.1.41
   3-methylbutanoyl-ACP,isovaleryl-ACP + H+ + Malonyl-[acyl-carrier protein] → 5-methyl-3-oxo-hexanoyl-ACP + acyl carrier protein + CO2  (cytosol)
   Genes: SA21334_RS06790 and SA21334_RS06785
   MetaNetX MNXR47561

4. 5-methyl-3-oxo-hexanoyl-ACPNADP+ oxidoreductase (3OAR5M6), EC 1.1.1.100
   5-methyl-3-oxo-hexanoyl-ACP + H+ + NADPH ⇌ 5-methyl-3-hydroxy-hexanoyl-ACP + NADP+  (cytosol)
   Genes: SA21334_RS07985
   MetaNetX MNXR27659

5. 5-methyl-3-hydroxy-hexanoyl-ACP hydro-lyase (3HAD5M6), EC 4.2.1.59
   5-methyl-3-hydroxy-hexanoyl-ACP → 5-methyl-trans-hex-2-enoyl-ACP + H2O  (cytosol)
   MetaNetX MNXR27660

6. 5-methyl-trans-hex-2-enoyl-ACPNAD+ oxidoreductase (A-specific) (EAR5M6x), EC 1.3.1.9
   5-methyl-trans-hex-2-enoyl-ACP + H+ + NADH → 5-methyl-hexanoyl-ACP + NAD+  (cytosol)
   Genes: SA21334_RS06920
   MetaNetX MNXR27713

7. 5-methyl-hexanoyl-ACPmalonyl-[acyl-carrier-protein] C-acyltransferase (decarboxylating) (3OAS5M6), EC 2.3.1.41
   5-methyl-hexanoyl-ACP + H+ + Malonyl-[acyl-carrier protein] → 7-methyl-3-oxo-octanoyl-ACP + acyl carrier protein + CO2  (cytosol)
   Genes: SA21334_RS06790 and SA21334_RS06785
   MetaNetX MNXR47562

8. 7-methyl-3-oxo-octanoyl-ACPNADP+ oxidoreductase (3OAR7M8), EC 1.1.1.100
   7-methyl-3-oxo-octanoyl-ACP + H+ + NADPH ⇌ 7-methyl-3-hydroxy-octanoyl-ACP + NADP+  (cytosol)
   Genes: SA21334_RS07985
   MetaNetX MNXR27663

9. 7-methyl-3-hydroxy-octanoyl-ACP hydro-lyase (3HAD7M8), EC 4.2.1.59
   7-methyl-3-hydroxy-octanoyl-ACP → 7-methyl-trans-oct-2-enoyl-ACP + H2O  (cytosol)
   MetaNetX MNXR27664

10. 7-methyl-trans-oct-2-enoyl-ACPNAD+ oxidoreductase (A-specific) (EAR7M8x), EC 1.3.1.9
   7-methyl-trans-oct-2-enoyl-ACP + H+ + NADH → 7-methyl-octanoyl-ACP + NAD+  (cytosol)
   Genes: SA21334_RS06920
   MetaNetX MNXR27714

11. 7-methyl-octanoyl-ACPmalonyl-[acyl-carrier-protein] C-acyltransferase (decarboxylating) (3OAS7M8), EC 2.3.1.41
   7-methyl-octanoyl-ACP + H+ + Malonyl-[acyl-carrier protein] → 9-methyl-3-oxo-decanoyl-ACP + acyl carrier protein + CO2  (cytosol)
   Genes: SA21334_RS06790 and SA21334_RS06785
   MetaNetX MNXR47563

12. 9-methyl-3-oxo-decanoyl-ACPNADP+ oxidoreductase (3OAR9M10), EC 1.1.1.100
   9-methyl-3-oxo-decanoyl-ACP + H+ + NADPH ⇌ 9-methyl-3-hydroxy-decanoyl-ACP + NADP+  (cytosol)
   Genes: SA21334_RS07985
   MetaNetX MNXR27667

13. 9-methyl-3-hydroxy-decanoyl-ACP hydro-lyase (3HAD9M10), EC 4.2.1.59
   9-methyl-3-hydroxy-decanoyl-ACP → 9-methyl-trans-dec-2-enoyl-ACP + H2O  (cytosol)
   MetaNetX MNXR27668

14. 9-methyl-trans-dec-2-enoyl-ACPNAD+ oxidoreductase (A-specific) (EAR9M10x), EC 1.3.1.9
   9-methyl-trans-dec-2-enoyl-ACP + H+ + NADH → 9-methyl-decanoyl-ACP + NAD+  (cytosol)
   Genes: SA21334_RS06920
   MetaNetX MNXR27715

15. 9-methyl-decanoyl-ACPmalonyl-[acyl-carrier-protein] C-acyltransferase (decarboxylating) (3OAS9M10), EC 2.3.1.41
   9-methyl-decanoyl-ACP + H+ + Malonyl-[acyl-carrier protein] → 11-methyl-3-oxo-dodecanoyl-ACP + acyl carrier protein + CO2  (cytosol)
   Genes: SA21334_RS06785 and SA21334_RS06790
   MetaNetX MNXR47564

16. 11-methyl-3-oxo-dodecanoyl-ACPNADP+ oxidoreductase (3OAR11M12), EC 1.1.1.100
   11-methyl-3-oxo-dodecanoyl-ACP + H+ + NADPH ⇌ 11-methyl-3-hydroxy-dodecanoyl-ACP + NADP+  (cytosol)
   Genes: SA21334_RS07985
   MetaNetX MNXR27671

17. 11-methyl-3-hydroxy-dodecanoyl-ACP hydro-lyase (3HAD11M12), EC 4.2.1.59
   11-methyl-3-hydroxy-dodecanoyl-ACP → 11-methyl-trans-dodec-2-enoyl-ACP + H2O  (cytosol)
   MetaNetX MNXR27672

18. 11-methyl-trans-dodec-2-enoyl-ACPNAD+ oxidoreductase (A-specific) (EAR11M12x), EC 1.3.1.9
   11-methyl-trans-dodec-2-enoyl-ACP + H+ + NADH → 11-methyl-dodecanoyl-ACP + NAD+  (cytosol)
   Genes: SA21334_RS06920
   MetaNetX MNXR27716

19. 11-methyl-dodecanoyl-ACPmalonyl-[acyl-carrier-protein] C-acyltransferase (decarboxylating) (3OAS11M12), EC 2.3.1.41
   11-methyl-dodecanoyl-ACP + H+ + Malonyl-[acyl-carrier protein] → 13-methyl-3-oxo-tetra-decanoyl-ACP + acyl carrier protein + CO2  (cytosol)
   Genes: SA21334_RS06790 and SA21334_RS06785
   MetaNetX MNXR47565

20. 13-methyl-3-oxo-tetra-decanoyl-ACPNADP+ oxidoreductase (3OAR13M14), EC 1.1.1.100
   13-methyl-3-oxo-tetra-decanoyl-ACP + H+ + NADPH ⇌ 13-methyl-3-hydroxy-tetra-decanoyl-ACP + NADP+  (cytosol)
   Genes: SA21334_RS07985
   MetaNetX MNXR27675

21. 13-methyl-3-hydroxy-tetra-decanoyl-ACP hydro-lyase (3HAD13M14), EC 4.2.1.59
   13-methyl-3-hydroxy-tetra-decanoyl-ACP → 13-methyl-trans-tetra-dec-2-enoyl-ACP + H2O  (cytosol)
   MetaNetX MNXR27676

22. 13-methyl-trans-tetra-dec-2-enoyl-ACPNAD+ oxidoreductase (A-specific) (EAR13M14x), EC 1.3.1.9
   13-methyl-trans-tetra-dec-2-enoyl-ACP + H+ + NADH → 13-methyl-tetra-decanoyl-ACP + NAD+  (cytosol)
   Genes: SA21334_RS06920
   MetaNetX MNXR27717

23. 13-methyl-tetra-decanoyl-ACPmalonyl-[acyl-carrier-protein] C-acyltransferase (decarboxylating) (3OAS13M14), EC 2.3.1.41
   13-methyl-tetra-decanoyl-ACP + H+ + Malonyl-[acyl-carrier protein] → 15-methyl-3-oxo-hexa-decanoyl-ACP + acyl carrier protein + CO2  (cytosol)
   Genes: SA21334_RS06785 and SA21334_RS06790
   MetaNetX MNXR47566

24. 15-methyl-3-oxo-hexa-decanoyl-ACPNADP+ oxidoreductase (3OAR15M16), EC 1.1.1.100
   15-methyl-3-oxo-hexa-decanoyl-ACP + H+ + NADPH ⇌ 15-methyl-3-hydroxy-hexa-decanoyl-ACP + NADP+  (cytosol)
   Genes: SA21334_RS07985
   MetaNetX MNXR27679

25. 15-methyl-3-hydroxy-hexa-decanoyl-ACP hydro-lyase (3HAD15M16), EC 4.2.1.59
   15-methyl-3-hydroxy-hexa-decanoyl-ACP → 15-methyl-trans-hexa-dec-2-enoyl-ACP + H2O  (cytosol)
   MetaNetX MNXR27680

26. 15-methyl-trans-hexa-dec-2-enoyl-ACPNAD+ oxidoreductase (A-specific) (EAR15M16x), EC 1.3.1.9
   15-methyl-trans-hexa-dec-2-enoyl-ACP + H+ + NADH → 15-methyl-hexa-decanoyl-ACP + NAD+  (cytosol)
   Genes: SA21334_RS06920
   MetaNetX MNXR27718

27. 4-methyl-3-oxo-hexanoyl-ACPmalonyl-[acyl-carrier-protein] C-acyltransferase (decarboxylating) (3OAS4M3O6), EC 2.3.1.41
   2-methylbutanoyl-ACP,2-methylbutyryl-ACP + H+ + Malonyl-[acyl-carrier protein] → 4-methyl-3-oxo-hexanoyl-ACP + acyl carrier protein + CO2  (cytosol)
   Genes: SA21334_RS06785 and SA21334_RS06790
   MetaNetX MNXR47554

28. 4-methyl-3-oxo-hexanoyl-ACPNADP+ oxidoreductase (3OAR4M6), EC 1.1.1.100
   4-methyl-3-oxo-hexanoyl-ACP + H+ + NADPH ⇌ 4-methyl-3-hydroxy-hexanoyl-ACP + NADP+  (cytosol)
   Genes: SA21334_RS07985
   MetaNetX MNXR27634

29. 4-methyl-3-hydroxy-hexanoyl-ACP hydro-lyase (3HAD4M6), EC 4.2.1.59
   4-methyl-3-hydroxy-hexanoyl-ACP → 4-methyl-trans-hex-2-enoyl-ACP + H2O  (cytosol)
   MetaNetX MNXR27635

30. 4-methyl-trans-hex-2-enoyl-ACPNAD+ oxidoreductase (A-specific) (EAR4M6x), EC 1.3.1.9
   4-methyl-trans-hex-2-enoyl-ACP + H+ + NADH → 4-methyl-hexanoyl-ACP + NAD+  (cytosol)
   Genes: SA21334_RS06920
   MetaNetX MNXR27707

31. 4-methyl-hexanoyl-ACPmalonyl-[acyl-carrier-protein] C-acyltransferase (decarboxylating) (3OAS4M6), EC 2.3.1.41
   4-methyl-hexanoyl-ACP + H+ + Malonyl-[acyl-carrier protein] → 6-methyl-3-oxo-octanoyl-ACP + acyl carrier protein + CO2  (cytosol)
   Genes: SA21334_RS06785 and SA21334_RS06790
   MetaNetX MNXR47555

32. 6-methyl-3-oxo-octanoyl-ACPNADP+ oxidoreductase (3OAR6M8), EC 1.1.1.100
   6-methyl-3-oxo-octanoyl-ACP + H+ + NADPH ⇌ 6-methyl-3-hydroxy-octanoyl-ACP + NADP+  (cytosol)
   Genes: SA21334_RS07985
   MetaNetX MNXR27638

33. 6-methyl-3-hydroxy-octanoyl-ACP hydro-lyase (3HAD6M8), EC 4.2.1.59
   6-methyl-3-hydroxy-octanoyl-ACP → 6-methyl-trans-oct-2-enoyl-ACP + H2O  (cytosol)
   MetaNetX MNXR27639

34. 6-methyl-trans-oct-2-enoyl-ACPNAD+ oxidoreductase (A-specific) (EAR6M8x), EC 1.3.1.9
   6-methyl-trans-oct-2-enoyl-ACP + H+ + NADH → 6-methyl-octanoyl-ACP + NAD+  (cytosol)
   Genes: SA21334_RS06920
   MetaNetX MNXR27708

35. 6-methyl-octanoyl-ACPmalonyl-[acyl-carrier-protein] C-acyltransferase (decarboxylating) (3OAS6M8), EC 2.3.1.41
   6-methyl-octanoyl-ACP + H+ + Malonyl-[acyl-carrier protein] → 8-methyl-3-oxo-decanoyl-ACP + acyl carrier protein + CO2  (cytosol)
   Genes: SA21334_RS06790 and SA21334_RS06785
   MetaNetX MNXR47556

36. 8-methyl-3-oxo-decanoyl-ACPNADP+ oxidoreductase (3OAR8M10), EC 1.1.1.100
   8-methyl-3-oxo-decanoyl-ACP + H+ + NADPH ⇌ 8-methyl-3-hydroxy-decanoyl-ACP + NADP+  (cytosol)
   Genes: SA21334_RS07985
   MetaNetX MNXR27642

37. 8-methyl-3-hydroxy-decanoyl-ACP hydro-lyase (3HAD8M10), EC 4.2.1.59
   8-methyl-3-hydroxy-decanoyl-ACP → 8-methyl-trans-dec-2-enoyl-ACP + H2O  (cytosol)
   MetaNetX MNXR27643

38. 8-methyl-trans-dec-2-enoyl-ACPNAD+ oxidoreductase (A-specific) (EAR8M10x), EC 1.3.1.9
   8-methyl-trans-dec-2-enoyl-ACP + H+ + NADH → 8-methyl-decanoyl-ACP + NAD+  (cytosol)
   Genes: SA21334_RS06920
   MetaNetX MNXR27709

39. 8-methyl-decanoyl-ACPmalonyl-[acyl-carrier-protein] C-acyltransferase (decarboxylating) (3OAS8M10), EC 2.3.1.41
   8-methyl-decanoyl-ACP + H+ + Malonyl-[acyl-carrier protein] → 10-methyl-3-oxo-dodecanoyl-ACP + acyl carrier protein + CO2  (cytosol)
   Genes: SA21334_RS06785 and SA21334_RS06790
   MetaNetX MNXR47557

40. 10-methyl-3-oxo-dodecanoyl-ACPNADP+ oxidoreductase (3OAR10M12), EC 1.1.1.100
   10-methyl-3-oxo-dodecanoyl-ACP + H+ + NADPH ⇌ 10-methyl-3-hydroxy-dodecanoyl-ACP + NADP+  (cytosol)
   Genes: SA21334_RS07985
   MetaNetX MNXR27646

41. 10-methyl-3-hydroxy-dodecanoyl-ACP hydro-lyase (3HAD10M12), EC 4.2.1.59
   10-methyl-3-hydroxy-dodecanoyl-ACP → 10-methyl-trans-dodec-2-enoyl-ACP + H2O  (cytosol)
   MetaNetX MNXR27647

42. 10-methyl-trans-dodec-2-enoyl-ACPNAD+ oxidoreductase (A-specific) (EAR10M12x), EC 1.3.1.9
   10-methyl-trans-dodec-2-enoyl-ACP + H+ + NADH → 10-methyl-dodecanoyl-ACP + NAD+  (cytosol)
   Genes: SA21334_RS06920
   MetaNetX MNXR27710

43. 10-methyl-dodecanoyl-ACPmalonyl-[acyl-carrier-protein] C-acyltransferase (decarboxylating) (3OAS10M12), EC 2.3.1.41
   10-methyl-dodecanoyl-ACP + H+ + Malonyl-[acyl-carrier protein] → 12-methyl-3-oxo-tetra-decanoyl-ACP + acyl carrier protein + CO2  (cytosol)
   Genes: SA21334_RS06785 and SA21334_RS06790
   MetaNetX MNXR47558

44. 12-methyl-3-oxo-tetra-decanoyl-ACPNADP+ oxidoreductase (3OAR12M14), EC 1.1.1.100
   12-methyl-3-oxo-tetra-decanoyl-ACP + H+ + NADPH ⇌ 12-methyl-3-hydroxy-tetra-decanoyl-ACP + NADP+  (cytosol)
   Genes: SA21334_RS07985
   MetaNetX MNXR27650

45. 12-methyl-3-hydroxy-tetra-decanoyl-ACP hydro-lyase (3HAD12M14), EC 4.2.1.59
   12-methyl-3-hydroxy-tetra-decanoyl-ACP → 12-methyl-trans-tetra-dec-2-enoyl-ACP + H2O  (cytosol)
   MetaNetX MNXR27651

46. 12-methyl-trans-tetra-dec-2-enoyl-ACPNAD+ oxidoreductase (A-specific) (EAR12M14x), EC 1.3.1.9
   12-methyl-trans-tetra-dec-2-enoyl-ACP + H+ + NADH → 12-methyl-tetra-decanoyl-ACP + NAD+  (cytosol)
   Genes: SA21334_RS06920
   MetaNetX MNXR27711

47. 12-methyl-tetra-decanoyl-ACPmalonyl-[acyl-carrier-protein] C-acyltransferase (decarboxylating) (3OAS12M14), EC 2.3.1.41
   12-methyl-tetra-decanoyl-ACP + H+ + Malonyl-[acyl-carrier protein] → 14-methyl-3-oxo-hexa-decanoyl-ACP + acyl carrier protein + CO2  (cytosol)
   Genes: SA21334_RS06790 and SA21334_RS06785
   MetaNetX MNXR47559

48. 14-methyl-3-oxo-hexa-decanoyl-ACPNADP+ oxidoreductase (3OAR14M16), EC 1.1.1.100
   14-methyl-3-oxo-hexa-decanoyl-ACP + H+ + NADPH ⇌ 14-methyl-3-hydroxy-hexa-decanoyl-ACP + NADP+  (cytosol)
   Genes: SA21334_RS07985
   MetaNetX MNXR27654

49. 14-methyl-3-hydroxy-hexa-decanoyl-ACP hydro-lyase (3HAD14M16), EC 4.2.1.59
   14-methyl-3-hydroxy-hexa-decanoyl-ACP → 14-methyl-trans-hexa-dec-2-enoyl-ACP + H2O  (cytosol)
   MetaNetX MNXR27655

50. 14-methyl-trans-hexa-dec-2-enoyl-ACPNAD+ oxidoreductase (A-specific) (EAR14M16x), EC 1.3.1.9
   14-methyl-trans-hexa-dec-2-enoyl-ACP + H+ + NADH → 14-methyl-hexa-decanoyl-ACP + NAD+  (cytosol)
   Genes: SA21334_RS06920
   MetaNetX MNXR27712

51. acyl-CoA dehydrogenase (octanoyl-CoA), reversed (ACOAD3rev), EC 1.3.8.7, 1.3.8.8
   H+ + NADH + trans-Oct-2-enoyl-CoA → NAD+ + Octanoyl-CoA (n-C8:0CoA)  (cytosol)
   Genes: SA21334_RS16850 or SA21334_RS15825
   MetaNetX MNXR415

52. acyl-CoA dehydrogenase (decanoyl-CoA), reversed (ACOAD4rev), EC 1.3.8.7, 1.3.8.8
   trans-Dec-2-enoyl-CoA + H+ + NADH → Decanoyl-CoA (n-C10:0CoA) + NAD+  (cytosol)
   Genes: SA21334_RS15825 or SA21334_RS16850
   MetaNetX MNXR417

53. acyl-CoA dehydrogenase (dodecanoyl-CoA), reversed (ACOAD5rev), EC 1.3.8.7, 1.3.8.8
   trans-Dodec-2-enoyl-CoA + H+ + NADH → Dodecanoyl-CoA (n-C12:0CoA) + NAD+  (cytosol)
   Genes: SA21334_RS15825 or SA21334_RS16850
   MetaNetX MNXR419

54. acyl-CoA dehydrogenase (tetradecanoyl-CoA), reversed (ACOAD6rev), EC 1.3.8.7, 1.3.8.8
   H+ + NADH + trans-Tetradec-2-enoyl-CoA → NAD+ + Tetradecanoyl-CoA (n-C14:0CoA)  (cytosol)
   Genes: SA21334_RS15825 or SA21334_RS16850
   MetaNetX MNXR421

55. acyl-CoA dehydrogenase (hexadecanoyl-CoA), irreversible (ACOAD7i), EC 1.3.8.7, 1.3.8.8
   H+ + trans-Hexadec-2-enoyl-CoA + NADH → NAD+ + Palmitoyl-CoA (n-C16:0CoA)  (cytosol)
   Genes: SA21334_RS15825 or SA21334_RS16850
   MetaNetX MNXR423

56. 10-methyl-trans-undec-2-enoyl-ACPNAD+ oxidoreductase (A-specific) (EAR10M11x), EC 1.3.1.9
   10-methyl-trans-undec-2-enoyl-ACP + H+ + NADH → 10-methyl-undecanoyl-ACP + NAD+  (cytosol)
   Genes: SA21334_RS06920
   MetaNetX MNXR27722

57. 10-methyl-undecanoyl-ACPmalonyl-[acyl-carrier-protein] C-acyltransferase (decarboxylating) (3OAS10M11), EC 2.3.1.41
   10-methyl-undecanoyl-ACP + H+ + Malonyl-[acyl-carrier protein] → 12-methyl-3-oxo-tridecanoyl-ACP + acyl carrier protein + CO2  (cytosol)
   Genes: SA21334_RS06790 and SA21334_RS06785
   MetaNetX MNXR47572

58. 12-methyl-3-oxo-tridecanoyl-ACPNADP+ oxidoreductase (3OAR12M13), EC 1.1.1.100
   12-methyl-3-oxo-tridecanoyl-ACP + H+ + NADPH ⇌ 12-methyl-3-hydroxy-tridecanoyl-ACP + NADP+  (cytosol)
   Genes: SA21334_RS07985
   MetaNetX MNXR27700

59. 12-methyl-trans-tridec-2-enoyl-ACPNAD+ oxidoreductase (A-specific) (EAR12M13x), EC 1.3.1.9
   12-methyl-trans-tridec-2-enoyl-ACP + H+ + NADH → 12-methyl-tridecanoyl-ACP + NAD+  (cytosol)
   Genes: SA21334_RS06920
   MetaNetX MNXR27723

60. 12-methyl-tridecanoyl-ACPmalonyl-[acyl-carrier-protein] C-acyltransferase (decarboxylating) (3OAS12M13), EC 2.3.1.41
   12-methyl-tridecanoyl-ACP + H+ + Malonyl-[acyl-carrier protein] → 14-methyl-3-oxo-pentadecanoyl-ACP + acyl carrier protein + CO2  (cytosol)
   Genes: SA21334_RS06790 and SA21334_RS06785
   MetaNetX MNXR47573

61. 14-methyl-3-oxo-pentadecanoyl-ACPNADP+ oxidoreductase (3OAR14M15), EC 1.1.1.100
   14-methyl-3-oxo-pentadecanoyl-ACP + H+ + NADPH ⇌ 14-methyl-3-hydroxy-pentadecanoyl-ACP + NADP+  (cytosol)
   Genes: SA21334_RS07985
   MetaNetX MNXR27704

62. 14-methyl-trans-pentadec-2-enoyl-ACPNAD+ oxidoreductase (A-specific) (EAR14M15x), EC 1.3.1.9
   14-methyl-trans-pentadec-2-enoyl-ACP + H+ + NADH → 14-methyl-pentadecanoyl-ACP + NAD+  (cytosol)
   Genes: SA21334_RS06920
   MetaNetX MNXR27724

63. 4-methyl-trans-pent-2-enoyl-ACPNAD+ oxidoreductase (A-specific) (EAR4M5x), EC 1.3.1.9
   4-methyl-trans-pent-2-enoyl-ACP + H+ + NADH → 4-methyl-pentanoyl-ACP + NAD+  (cytosol)
   Genes: SA21334_RS06920
   MetaNetX MNXR27719

64. 4-methyl-pentanoyl-ACPmalonyl-[acyl-carrier-protein] C-acyltransferase (decarboxylating) (3OAS4M5), EC 2.3.1.41
   4-methyl-pentanoyl-ACP + H+ + Malonyl-[acyl-carrier protein] → 6-methyl-3-oxo-heptanoyl-ACP + acyl carrier protein + CO2  (cytosol)
   Genes: SA21334_RS06790 and SA21334_RS06785
   MetaNetX MNXR47569

65. 6-methyl-3-oxo-heptanoyl-ACPNADP+ oxidoreductase (3OAR6M7), EC 1.1.1.100
   6-methyl-3-oxo-heptanoyl-ACP + H+ + NADPH ⇌ 6-methyl-3-hydroxy-heptanoyl-ACP + NADP+  (cytosol)
   Genes: SA21334_RS07985
   MetaNetX MNXR27688

66. 6-methyl-trans-hept-2-enoyl-ACPNAD+ oxidoreductase (A-specific) (EAR6M7x), EC 1.3.1.9
   6-methyl-trans-hept-2-enoyl-ACP + H+ + NADH → 6-methyl-heptanoyl-ACP + NAD+  (cytosol)
   Genes: SA21334_RS06920
   MetaNetX MNXR27720

67. 6-methyl-heptanoyl-ACPmalonyl-[acyl-carrier-protein] C-acyltransferase (decarboxylating) (3OAS6M7), EC 2.3.1.41
   6-methyl-heptanoyl-ACP + H+ + Malonyl-[acyl-carrier protein] → 8-methyl-3-oxo-nonanoyl-ACP + acyl carrier protein + CO2  (cytosol)
   Genes: SA21334_RS06790 and SA21334_RS06785
   MetaNetX MNXR47570

68. 8-methyl-3-oxo-nonanoyl-ACPNADP+ oxidoreductase (3OAR8M9), EC 1.1.1.100
   8-methyl-3-oxo-nonanoyl-ACP + H+ + NADPH ⇌ 8-methyl-3-hydroxy-nonanoyl-ACP + NADP+  (cytosol)
   Genes: SA21334_RS07985
   MetaNetX MNXR27692

69. 8-methyl-trans-non-2-enoyl-ACPNAD+ oxidoreductase (A-specific) (EAR8M9x), EC 1.3.1.9
   8-methyl-trans-non-2-enoyl-ACP + H+ + NADH → 8-methyl-nonanoyl-ACP + NAD+  (cytosol)
   Genes: SA21334_RS06920
   MetaNetX MNXR27721

70. 8-methyl-nonanoyl-ACPmalonyl-[acyl-carrier-protein] C-acyltransferase (decarboxylating) (3OAS8M9), EC 2.3.1.41
   8-methyl-nonanoyl-ACP + H+ + Malonyl-[acyl-carrier protein] → 10-methyl-3-oxo-undecanoyl-ACP + acyl carrier protein + CO2  (cytosol)
   Genes: SA21334_RS06785 and SA21334_RS06790
   MetaNetX MNXR47571

71. 10-methyl-3-oxo-undecanoyl-ACPNADP+ oxidoreductase (3OAR10M11), EC 1.1.1.100
   10-methyl-3-oxo-undecanoyl-ACP + H+ + NADPH ⇌ 10-methyl-3-hydroxy-undecanoyl-ACP + NADP+  (cytosol)
   Genes: SA21334_RS07985
   MetaNetX MNXR27696

72. 2-Methylprop-2-enoyl-CoA (2-Methylbut-2-enoyl-CoA) (ECOAH9), EC 4.2.1.17
   2-methylcrotonoyl-CoA(4-) + H2O ⇌ (2S,3S)-3-hydroxy-2-methylbutanoyl-CoA(4-)  (cytosol)
   Genes: SA21334_RS16585
   MetaNetX MNXR1873

73. 3-hydroxyacyl-CoA dehydrogenase (2-Methylacetoacetyl-CoA) (HACD9), EC 1.1.1.35
   (2S,3S)-3-hydroxy-2-methylbutanoyl-CoA(4-) + NAD+ ⇌ 2-methylacetoacetyl-CoA(4-) + H+ + NADH  (cytosol)
   Genes: SA21334_RS16585 and (SA21334_RS16585 or SA21334_RS16125)
   MetaNetX MNXR2909

74. Fatty-Acid- Coenzyme A Ligase (Tetradecanoate) (FACOAL140i), EC 6.2.1.3
   ATP + CoA + tetradecanoate (n-C14:0) → AMP + Diphosphate + Tetradecanoyl-CoA (n-C14:0CoA)  (cytosol)
   Genes: SA21334_RS16575 or SA21334_RS12040 or SA21334_RS16835

75. C160 Fatty Acid Activation (FACOAL160i), EC 6.2.1.3
   ATP + CoA + Hexadecanoate (n-C16:0) → AMP + Palmitoyl-CoA (n-C16:0CoA) + Diphosphate  (cytosol)
   Genes: SA21334_RS12040 or SA21334_RS16835 or SA21334_RS16575

76. Fatty-Acid- Coenzyme A Ligase (Hexadecenoate) (FACOAL161)
   ATP + CoA + Hexadecenoate (n-C16:1) ⇌ AMP + Hexadecenoyl-CoA (n-C16:1CoA) + Diphosphate  (cytosol)
   Genes: SA21334_RS12040 or SA21334_RS16835 or SA21334_RS16575
   MetaNetX MNXR99156

77. C180 Fatty Acid Activation (FACOAL180i), EC 6.2.1.3
   ATP + CoA + octadecanoate (n-C18:0) → AMP + Diphosphate + Stearoyl-CoA (n-C18:0CoA)  (cytosol)
   Genes: SA21334_RS12040 or SA21334_RS16835 or SA21334_RS16575

78. C181 Fatty Acid Activation (FACOAL181i), EC 6.2.1.3
   ATP + CoA + octadecenoate (n-C18:1) → AMP + Octadecenoyl-CoA (n-C18:1CoA) + Diphosphate  (cytosol)
   Genes: SA21334_RS12040 or SA21334_RS16835 or SA21334_RS16575

79. fatty-acid--CoA ligase (ANTEISO15) (FACOALAI15), EC 6.2.1.3
   ATP + CoA + Fatty acid (Anteiso-C15:0) ⇌ fa4coa,Anteiso-C15:0 CoA Anteisopentadecanoyl-CoA + AMP + Diphosphate  (cytosol)
   Genes: SA21334_RS16575 or SA21334_RS12040 or SA21334_RS16835
   MetaNetX MNXR27602

80. fatty-acid--CoA ligase (ANTEISO17) (FACOALAI17), EC 6.2.1.3
   ATP + CoA + Fatty acid (Anteiso-C17:0) ⇌ fa12coa,Anteiso-C17:0 CoA Anteisoheptadecanoyl-CoA + AMP + Diphosphate  (cytosol)
   Genes: SA21334_RS16575 or SA21334_RS16835 or SA21334_RS12040
   MetaNetX MNXR27605

81. fatty-acid--CoA ligase (ISO14) (FACOALI14), EC 6.2.1.3
   ATP + CoA + Fatty acid (Iso-C14:0) ⇌ AMP + fa1coa,Iso-C14:0 CoA Isotetradecanoyl-CoA + Diphosphate  (cytosol)
   Genes: SA21334_RS16835 or SA21334_RS12040 or SA21334_RS16575
   MetaNetX MNXR27601

82. fatty-acid--CoA ligase (ISO15) (FACOALI15), EC 6.2.1.3
   ATP + CoA + Fatty acid (Iso-C15:0) ⇌ AMP + fa3coa,Iso-C15:0 CoA Isopentadecanoyl-CoA + Diphosphate  (cytosol)
   Genes: SA21334_RS16835 or SA21334_RS12040 or SA21334_RS16575
   MetaNetX MNXR27603

83. fatty-acid--CoA ligase (ISO16) (FACOALI16), EC 6.2.1.3
   ATP + CoA + Fatty acid (iso-C16:0) ⇌ AMP + fa6coa,Iso-C16:0 CoA Isohexadecanoyl-CoA + Diphosphate  (cytosol)
   Genes: SA21334_RS16835 or SA21334_RS12040 or SA21334_RS16575
   MetaNetX MNXR27604

84. fatty-acid--CoA ligase (ISO17) (FACOALI17), EC 6.2.1.3
   ATP + CoA + Fatty acid (Iso-C17:0) ⇌ AMP + fa11coa, Iso-C17:0 CoA Isoheptadecanoyl-CoA + Diphosphate  (cytosol)
   Genes: SA21334_RS16575 or SA21334_RS16835 or SA21334_RS12040
   MetaNetX MNXR27606

85. 3-hydroxyacyl-CoA dehydrogenase (acetoacetyl-CoA) (HACD1), EC 1.1.1.35
   Acetoacetyl-CoA + H+ + NADH ⇌ (S)-3-hydroxybutanoyl-CoA(4-) + NAD+  (cytosol)
   Genes: SA21334_RS16585 and (SA21334_RS16585 or SA21334_RS16125)
   MetaNetX MNXR2899

86. 3-hydroxyacyl-CoA dehydrogenase (3-oxohexanoyl-CoA) (HACD2), EC 1.1.1.35
   3-Oxohexanoyl-CoA + H+ + NADH ⇌ (S)-3-Hydroxyhexanoyl-CoA + NAD+  (cytosol)
   Genes: SA21334_RS16585 and (SA21334_RS16585 or SA21334_RS16125)
   MetaNetX MNXR2901

87. 3-hydroxyacyl-CoA dehydrogenase (3-oxooctanoyl-CoA) (HACD3), EC 1.1.1.35
   3-Oxooctanoyl-CoA + H+ + NADH ⇌ (S)-3-Hydroxyoctanoyl-CoA + NAD+  (cytosol)
   Genes: (SA21334_RS16125 or SA21334_RS16585) and SA21334_RS16585
   MetaNetX MNXR2902

88. 3-hydroxyacyl-CoA dehydrogenase (3-oxodecanoyl-CoA) (HACD4), EC 1.1.1.35
   3-Oxodecanoyl-CoA + H+ + NADH ⇌ (S)-3-Hydroxydecanoyl-CoA + NAD+  (cytosol)
   Genes: (SA21334_RS16585 or SA21334_RS16125) and SA21334_RS16585
   MetaNetX MNXR2903

89. 3-hydroxyacyl-CoA dehydrogenase (3-oxododecanoyl-CoA) (HACD5), EC 1.1.1.35
   3-Oxododecanoyl-CoA + H+ + NADH ⇌ (S)-3-Hydroxydodecanoyl-CoA + NAD+  (cytosol)
   Genes: (SA21334_RS16125 or SA21334_RS16585) and SA21334_RS16585
   MetaNetX MNXR2904

90. 3-hydroxyacyl-CoA dehydrogenase (3-oxotetradecanoyl-CoA) (HACD6), EC 1.1.1.35
   3-Oxotetradecanoyl-CoA + H+ + NADH ⇌ (S)-3-Hydroxytetradecanoyl-CoA + NAD+  (cytosol)
   Genes: SA21334_RS16585 and (SA21334_RS16585 or SA21334_RS16125)
   MetaNetX MNXR2905

91. 3-hydroxyacyl-CoA dehydrogenase (3-oxohexadecanoyl-CoA) (HACD7), EC 1.1.1.35
   3-oxopalmitoyl-CoA(4-) + H+ + NADH ⇌ (S)-3-Hydroxyhexadecanoyl-CoA + NAD+  (cytosol)
   Genes: SA21334_RS16585 and (SA21334_RS16125 or SA21334_RS16585)
   MetaNetX MNXR2906

92. 3-hydroxyadipyl-CoA dehydrogenase (NADH) (HADPCOADH3), EC 1.1.1.35
   (3S)-3-Hydroxyadipyl-CoA + NAD+ → H+ + NADH + 3-Oxoadipyl-CoA  (cytosol)
   Genes: (SA21334_RS16585 or SA21334_RS16125) and SA21334_RS16585
   MetaNetX MNXR60328

93. beta-ketoacyl-ACP synthase (KAS14), EC 2.3.1.41
   Acetyl-ACP + H+ + Malonyl-[acyl-carrier protein] → acyl carrier protein + Acetoacetyl-ACP + CO2  (cytosol)
   Genes: SA21334_RS06790 and SA21334_RS06785
   MetaNetX MNXR83172

94. 3-oxoacyl-[acyl-carrier-protein] reductase (n-C4:0) (3OAR40), EC 1.1.1.100
   Acetoacetyl-ACP + H+ + NADPH ⇌ (3R)-3-Hydroxyacyl-[acyl-carrier protein] + NADP+  (cytosol)
   Genes: SA21334_RS07985
   MetaNetX MNXR74285

95. 3-hydroxyacyl-[acyl-carrier-protein] dehydratase (n-C4:0) (3HAD40), EC 4.2.1.59
   (3R)-3-Hydroxyacyl-[acyl-carrier protein] → But-2-enoyl-[acyl-carrier protein] + H2O  (cytosol)
   MetaNetX MNXR71008

96. enoyl-[acyl-carrier-protein] reductase (NADH) (n-C4:0) (EAR40x), EC 1.3.1.9
   But-2-enoyl-[acyl-carrier protein] + H+ + NADH → Butyryl-ACP (n-C4:0ACP) + NAD+  (cytosol)
   Genes: SA21334_RS06920

97. 3-oxoacyl-[acyl-carrier-protein] synthase (n-C6:0) (3OAS60), EC 2.3.1.41
   Butyryl-ACP (n-C4:0ACP) + H+ + Malonyl-[acyl-carrier protein] → 3-Oxohexanoyl-[acyl-carrier protein] + acyl carrier protein + CO2  (cytosol)
   Genes: SA21334_RS06790 and SA21334_RS06785
   MetaNetX MNXR81385

98. 3-oxoacyl-[acyl-carrier-protein] reductase (n-C6:0) (3OAR60), EC 1.1.1.100
   3-Oxohexanoyl-[acyl-carrier protein] + H+ + NADPH ⇌ (R)-3-Hydroxyhexanoyl-[acyl-carrier protein] + NADP+  (cytosol)
   Genes: SA21334_RS07985
   MetaNetX MNXR68190

99. 3-hydroxyacyl-[acyl-carrier-protein] dehydratase (n-C6:0) (3HAD60), EC 4.2.1.59
   (R)-3-Hydroxyhexanoyl-[acyl-carrier protein] → H2O + trans-Hex-2-enoyl-[acyl-carrier protein]  (cytosol)
   MetaNetX MNXR68177

100. enoyl-[acyl-carrier-protein] reductase (NADH) (n-C6:0) (EAR60x), EC 1.3.1.9
   H+ + NADH + trans-Hex-2-enoyl-[acyl-carrier protein] → Hexanoyl-ACP (n-C6:0ACP) + NAD+  (cytosol)
   Genes: SA21334_RS06920
   MetaNetX MNXR68780

101. 3-oxoacyl-[acyl-carrier-protein] synthase (n-C8:0) (3OAS80), EC 2.3.1.41
   H+ + Hexanoyl-ACP (n-C6:0ACP) + Malonyl-[acyl-carrier protein] → 3-Oxooctanoyl-[acyl-carrier protein] + acyl carrier protein + CO2  (cytosol)
   Genes: SA21334_RS06785 and SA21334_RS06790
   MetaNetX MNXR81386

102. 3-oxoacyl-[acyl-carrier-protein] reductase (n-C8:0) (3OAR80), EC 1.1.1.100
   3-Oxooctanoyl-[acyl-carrier protein] + H+ + NADPH ⇌ (R)-3-Hydroxyoctanoyl-[acyl-carrier protein] + NADP+  (cytosol)
   Genes: SA21334_RS07985
   MetaNetX MNXR68191

103. 3-hydroxyacyl-[acyl-carrier-protein] dehydratase (n-C8:0) (3HAD80), EC 4.2.1.59
   (R)-3-Hydroxyoctanoyl-[acyl-carrier protein] → H2O + trans-Oct-2-enoyl-[acyl-carrier protein]  (cytosol)
   MetaNetX MNXR68178

104. enoyl-[acyl-carrier-protein] reductase (NADH) (n-C8:0) (EAR80x), EC 1.3.1.9
   H+ + NADH + trans-Oct-2-enoyl-[acyl-carrier protein] → NAD+ + Octanoyl-ACP (n-C8:0ACP)  (cytosol)
   Genes: SA21334_RS06920
   MetaNetX MNXR68782

105. 3-oxoacyl-[acyl-carrier-protein] synthase (n-C10:0) (3OAS100), EC 2.3.1.41
   H+ + Malonyl-[acyl-carrier protein] + Octanoyl-ACP (n-C8:0ACP) → 3-Oxodecanoyl-[acyl-carrier protein] + acyl carrier protein + CO2  (cytosol)
   Genes: SA21334_RS06785 and SA21334_RS06790
   MetaNetX MNXR81380

106. 3-oxoacyl-[acyl-carrier-protein] reductase (n-C10:0) (3OAR100), EC 1.1.1.100
   3-Oxodecanoyl-[acyl-carrier protein] + H+ + NADPH ⇌ (R)-3-Hydroxydecanoyl-[acyl-carrier protein] + NADP+  (cytosol)
   Genes: SA21334_RS07985
   MetaNetX MNXR68183

107. 3-hydroxyacyl-[acyl-carrier-protein] dehydratase (n-C10:0) (3HAD100), EC 4.2.1.59
   (R)-3-Hydroxydecanoyl-[acyl-carrier protein] → H2O + trans-Dec-2-enoyl-[acyl-carrier protein]  (cytosol)
   MetaNetX MNXR68167

108. enoyl-[acyl-carrier-protein] reductase (NADH) (n-C10:0) (EAR100x), EC 1.3.1.9
   H+ + NADH + trans-Dec-2-enoyl-[acyl-carrier protein] → Decanoyl-ACP (n-C10:0ACP) + NAD+  (cytosol)
   Genes: SA21334_RS06920
   MetaNetX MNXR68768

109. 3-oxoacyl-[acyl-carrier-protein] synthase (n-C12:0) (3OAS120), EC 2.3.1.41
   Decanoyl-ACP (n-C10:0ACP) + H+ + Malonyl-[acyl-carrier protein] → 3-Oxododecanoyl-[acyl-carrier protein] + acyl carrier protein + CO2  (cytosol)
   Genes: SA21334_RS06785 and SA21334_RS06790
   MetaNetX MNXR81381

110. 3-oxoacyl-[acyl-carrier-protein] reductase (n-C12:0) (3OAR120), EC 1.1.1.100
   3-Oxododecanoyl-[acyl-carrier protein] + H+ + NADPH ⇌ (R)-3-Hydroxydodecanoyl-[acyl-carrier protein] + NADP+  (cytosol)
   Genes: SA21334_RS07985
   MetaNetX MNXR68184

111. 3-hydroxyacyl-[acyl-carrier-protein] dehydratase (n-C12:0) (3HAD120), EC 4.2.1.59
   (R)-3-Hydroxydodecanoyl-[acyl-carrier protein] → H2O + trans-Dodec-2-enoyl-[acyl-carrier protein]  (cytosol)
   MetaNetX MNXR68168

112. enoyl-[acyl-carrier-protein] reductase (NADH) (n-C12:0) (EAR120x), EC 1.3.1.9
   H+ + NADH + trans-Dodec-2-enoyl-[acyl-carrier protein] → Dodecanoyl-ACP (n-C12:0ACP) + NAD+  (cytosol)
   Genes: SA21334_RS06920
   MetaNetX MNXR68770

113. 3-oxoacyl-[acyl-carrier-protein] synthase (n-C14:0) (3OAS140), EC 2.3.1.41
   Dodecanoyl-ACP (n-C12:0ACP) + H+ + Malonyl-[acyl-carrier protein] → 3-Oxotetradecanoyl-[acyl-carrier protein] + acyl carrier protein + CO2  (cytosol)
   Genes: SA21334_RS06785 and SA21334_RS06790
   MetaNetX MNXR81382

114. 3-oxoacyl-[acyl-carrier-protein] reductase (n-C14:0) (3OAR140), EC 1.1.1.100
   3-Oxotetradecanoyl-[acyl-carrier protein] + H+ + NADPH ⇌ (R)-3-Hydroxytetradecanoyl-[acyl-carrier protein] + NADP+  (cytosol)
   Genes: SA21334_RS07985
   MetaNetX MNXR68185

115. 3-hydroxyacyl-[acyl-carrier-protein] dehydratase (n-C14:0) (3HAD140), EC 4.2.1.59
   (R)-3-Hydroxytetradecanoyl-[acyl-carrier protein] → H2O + trans-Tetradec-2-enoyl-[acyl-carrier protein]  (cytosol)
   MetaNetX MNXR68170

116. enoyl-[acyl-carrier-protein] reductase (NADH) (n-C14:0) (EAR140x), EC 1.3.1.9
   H+ + NADH + trans-Tetradec-2-enoyl-[acyl-carrier protein] → Myristoyl-ACP (n-C14:0ACP) + NAD+  (cytosol)
   Genes: SA21334_RS06920
   MetaNetX MNXR68773

117. 3-oxoacyl-[acyl-carrier-protein] synthase (n-C16:0) (3OAS160), EC 2.3.1.41
   H+ + Malonyl-[acyl-carrier protein] + Myristoyl-ACP (n-C14:0ACP) → 3-Oxohexadecanoyl-[acyl-carrier protein] + acyl carrier protein + CO2  (cytosol)
   Genes: SA21334_RS06790 and SA21334_RS06785
   MetaNetX MNXR81383

118. 3-oxoacyl-[acyl-carrier-protein] reductase (n-C16:0) (3OAR160), EC 1.1.1.100
   3-Oxohexadecanoyl-[acyl-carrier protein] + H+ + NADPH ⇌ R-3-hydroxypalmitoyl-[acyl-carrier protein] + NADP+  (cytosol)
   Genes: SA21334_RS07985
   MetaNetX MNXR68186

119. 3-hydroxyacyl-[acyl-carrier-protein] dehydratase (n-C16:0) (3HAD160), EC 4.2.1.59
   R-3-hydroxypalmitoyl-[acyl-carrier protein] → H2O + trans-Hexadec-2-enoyl-[acyl-carrier protein]  (cytosol)
   MetaNetX MNXR68172

120. enoyl-[acyl-carrier-protein] reductase (NADH) (n-C16:0) (EAR160x), EC 1.3.1.9
   H+ + NADH + trans-Hexadec-2-enoyl-[acyl-carrier protein] → NAD+ + Palmitoyl-ACP (n-C16:0ACP)  (cytosol)
   Genes: SA21334_RS06920
   MetaNetX MNXR74372

121. 3-oxoacyl-[acyl-carrier-protein] synthase (n-C18:0) (3OAS180), EC 2.3.1.41
   H+ + Malonyl-[acyl-carrier protein] + Palmitoyl-ACP (n-C16:0ACP) → 3-Oxooctadecanoyl-[acyl-carrier protein] + acyl carrier protein + CO2  (cytosol)
   Genes: SA21334_RS06785 and SA21334_RS06790
   MetaNetX MNXR79893

122. 3-oxoacyl-[acyl-carrier-protein] reductase (n-C18:0) (3OAR180), EC 1.1.1.100
   3-Oxooctadecanoyl-[acyl-carrier protein] + H+ + NADPH ⇌ (R)-3-Hydroxyoctadecanoyl-[acyl-carrier protein] + NADP+  (cytosol)
   Genes: SA21334_RS07985
   MetaNetX MNXR27735

123. 3-hydroxyacyl-[acyl-carrier-protein] dehydratase (n-C18:0) (3HAD180), EC 4.2.1.59
   (R)-3-Hydroxyoctadecanoyl-[acyl-carrier protein] → H2O + trans-octadec-2-enoyl-[acyl-carrier protein]  (cytosol)
   MetaNetX MNXR27736

124. enoyl-[acyl-carrier-protein] reductase (NADH) (n-C18:0) (EAR180x), EC 1.3.1.9
   H+ + NADH + trans-octadec-2-enoyl-[acyl-carrier protein] → NAD+ + Octadecanoyl-ACP (n-C18:0ACP)  (cytosol)
   Genes: SA21334_RS06920
   MetaNetX MNXR27738

Genes: SA21334_RS07985, SA21334_RS06785, SA21334_RS06790, SA21334_RS16850, SA21334_RS15825, SA21334_RS06920, SA21334_RS16585, SA21334_RS16575, SA21334_RS12040, SA21334_RS16835, SA21334_RS16125